AGORA2 Escherichia coli TW07945: Urea cycle
Organism: Escherichia coli TW07945
7 reactions and 10 genes.

1. N-acetylglutamate synthase, EC 2.3.1.1
   Acetyl-CoA + L-glutamate -> N-acetyl-L-glutamate(2-) + CoA + H+  (cytosol)
   Genes: 1005516.3.3557_1.peg

2. Acetylornithine deacetylase, reversible, EC 3.5.1.14, 3.5.1.16
   N(2)-acetyl-L-ornithine + H2O <-> Acetate + Ornithine  (cytosol)
   Genes: 1005516.3.1838.peg or 1005516.3.2256_10.peg or 1005516.3.3390.peg or 1005516.3.4103.peg

3. ornithine carbamoyltransferase, EC 2.1.3.3
   Carbamoyl phosphate + Ornithine <-> L-citrulline + H+ + phosphate  (cytosol)
   Genes: 1005516.3.5152_21.peg

4. Ornithine Decarboxylase, EC 4.1.1.17
   H+ + Ornithine -> CO2 + Putrescine  (cytosol)
   Genes: ECTW07945_RS20995 or ECTW07945_RS07325

5. Spermidine Synthase, EC 2.5.1.16
   S-Adenosylmethioninamine + Putrescine -> 5-Methylthioadenosine + H+ + Spermidine  (cytosol)
   Genes: ECTW07945_RS23755

6. N-acetyl-g-glutamyl-phosphate reductase, EC 1.2.1.38
   2-acetamido-5-oxopentanoate + NADP+ + phosphate <-> N-acetyl-L-gamma-glutamyl phosphate(3-) + H+ + NADPH  (cytosol)
   Genes: 1005516.3.4831.peg

7. L-Glutamate 5-Semialdehyde Dehydratase (Spontaneous)
   L-Glutamate 5-semialdehyde -> 1-Pyrroline-5-carboxylate + H2O + H+  (cytosol)

Genes: 1005516.3.3557_1.peg, 1005516.3.1838.peg, 1005516.3.2256_10.peg, 1005516.3.3390.peg, 1005516.3.4103.peg, 1005516.3.4831.peg, 1005516.3.5152_21.peg, ECTW07945_RS20995, ECTW07945_RS07325, ECTW07945_RS23755